One subsystem of KBase model GCF_000255115.2, a genome-scale metabolic model of Desulfosporosinus acidiphilus SJ4: 4 reactions and 9 genes.
The model file names no subsystems; reactions are grouped by the subsystem or pathway that their identifiers have in BiGG, VMH, KEGG or MetaCyc, so a group may be only a fragment of its pathway.

reaction | equation | compartment | EC | gene rule | PMID
3-Hydroxypropionyl-CoA hydro-lyase | 3-Hydroxypropanoyl-CoA <-> H2O + Acrylyl-CoA | cytosol | 4.2.1.116, 4.2.1.17 | DESACI_RS11135 and DESACI_RS10230 and DESACI_RS08710 and DESACI_RS03395 and DESACI_RS05155 | -
L-aspartate 1-carboxy-lyase (beta-alanine-forming) | L-Aspartate + H+ -> CO2 + beta-Alanine | cytosol | 4.1.1.11, 4.1.1.15 | DESACI_RS00410 | -
3-aminopropanal:NAD+ oxidoreductase | NADH + 2 H+ + beta-Alanine <-> H2O + NAD + 3-Aminopropanal | cytosol | 1.2.1.-, 1.2.1.19, 1.2.1.3 | DESACI_RS12770 and DESACI_RS17125 | -
(R)-Pantoate:beta-alanine ligase (AMP-forming) | ATP + beta-Alanine + Pantoate -> PPi + AMP + 2 H+ + PAN | cytosol | 6.3.2.1 | DESACI_RS00405 | -

Subsystem: beta-Alanine metabolism